salu_target_model_sco (kaist-sbml/gem): Tyrosine, Tryptophan, and Phenylalanine Metabolism
Organism: an organism or community that the file does not name
28 reactions and 34 genes.

reaction | equation | compartment | EC | gene rule | PMID
3-deoxy-D-arabino-heptulosonate 7-phosphate synthetase | D-Erythrose 4-phosphate + H2O + Phosphoenolpyruvate → Phosphate + 2-Dehydro-3-deoxy-D-arabino-heptonate 7-phosphate | cytoplasm | 2.5.1.54 | DC74_2600 | -
3-dehydroquinate synthase | 2-Dehydro-3-deoxy-D-arabino-heptonate 7-phosphate → Phosphate + 3-Dehydroquinate | cytoplasm | 4.2.3.4 | DC74_1951 | -
3-dehydroquinate dehydratase, irreversible | 3-Dehydroquinate → H2O + 3-Dehydroshikimate | cytoplasm | 4.2.1.10 | DC74_1950 | -
shikimate dehydrogenase | H+ + 3-Dehydroshikimate + NADPH ⇌ Shikimate + NADP+ | cytoplasm | 1.1.1.25, 1.1.1.282 | DC74_1954 | -
shikimate kinase | ATP + Shikimate → H+ + Shikimate 5-phosphate + ADP | cytoplasm | 2.7.1.71 | DC74_1952 | -
3-phosphoshikimate 1-carboxyvinyltransferase | Shikimate 5-phosphate + Phosphoenolpyruvate ⇌ 5-O-(1-Carboxyvinyl)-3-phosphoshikimate + Phosphate | cytoplasm | 2.5.1.19 | DC74_5365 | -
chorismate synthase | 5-O-(1-Carboxyvinyl)-3-phosphoshikimate → Phosphate + chorismate | cytoplasm | 4.2.3.5 | DC74_1953 | -
anthranilate synthase | L-Glutamine + chorismate → H+ + Anthranilate + Pyruvate + L-Glutamate | cytoplasm | 4.1.3.27 | (DC74_4189 and DC74_2519) or DC74_2519 | -
anthranilate phosphoribosyltransferase | 5-Phospho-alpha-D-ribose 1-diphosphate + Anthranilate → Diphosphate + N-(5-Phospho-D-ribosyl)anthranilate | cytoplasm | 2.4.2.18 | DC74_2637 | -
phosphoribosylanthranilate isomerase (irreversible) | N-(5-Phospho-D-ribosyl)anthranilate → 1-(2-Carboxyphenylamino)-1-deoxy-D-ribulose 5-phosphate | cytoplasm | 5.3.1.24 | DC74_2529 | -
indole-3-glycerol-phosphate synthase | H+ + 1-(2-Carboxyphenylamino)-1-deoxy-D-ribulose 5-phosphate → CO2 + H2O + C'-(3-Indolyl)-glycerol 3-phosphate | cytoplasm | 4.1.1.48 | DC74_2515 | -
tryptophan synthase (indoleglycerol phosphate) | C'-(3-Indolyl)-glycerol 3-phosphate + L-Serine → L-Tryptophan + H2O + Glyceraldehyde 3-phosphate | cytoplasm | 4.2.1.20 | DC74_6197 and DC74_2512 and DC74_1193 and DC74_2513 | -
L-Tryptophan:oxygen 2,3-oxidoreductase (decyclizing) | L-Tryptophan + O2 → L-Formylkynurenine | cytoplasm | 1.13.11.11, 1.13.11.52 | DC74_4042 | -
N-Formyl-L-kynurenine amidohydrolase | H2O + L-Formylkynurenine → L-Kynurenine + Formate + H+ | cytoplasm | 3.5.1.9 | DC74_4040 | -
kynureninase | L-Kynurenine + H2O → L-Alanine + Anthranilate + H+ | cytoplasm | 3.7.1.3 | DC74_4041 | -
L-Formylkynurenine hydrolase | L-Formylkynurenine + H2O → H+ + N-Formylanthranilate + L-Alanine | cytoplasm | 3.7.1.3 | DC74_4041 | -
N-Formylanthranilate amidohydrolase | H2O + N-Formylanthranilate → H+ + Anthranilate + Formate | cytoplasm | - | DC74_4040 | -
tryptophan synthase (indoleglycerol phosphate) | C'-(3-Indolyl)-glycerol 3-phosphate → Indole + Glyceraldehyde 3-phosphate | cytoplasm | 4.1.2.8, 4.2.1.20 | DC74_6197 and DC74_2512 and DC74_1193 and DC74_2513 | -
tryptophan synthase (indole) | Indole + L-Serine → H2O + L-Tryptophan | cytoplasm | 4.2.1.122, 4.2.1.20 | DC74_6197 and DC74_2512 and DC74_1193 and DC74_2513 | -
phenylalanine transaminase | 2-Oxoglutarate + L-Phenylalanine ⇌ L-Glutamate + Phenylpyruvate | cytoplasm | 2.6.1.1, 2.6.1.5, 2.6.1.57 | SCO1859 or DC74_4272 or DC74_2533 or DC74_3840 or DC74_6880 or DC74_5163 or DC74_4052 | -
tyrosine transaminase | 2-Oxoglutarate + L-Tyrosine ⇌ L-Glutamate + 3-(4-Hydroxyphenyl)pyruvate | cytoplasm | 2.6.1.1, 2.6.1.5, 2.6.1.57 | SCO1859 or DC74_4272 or DC74_2533 or DC74_3840 or DC74_6880 or DC74_5163 or DC74_4052 | -
4-Hydroxyphenylpyruvate:oxygen oxidoreductase | 3-(4-Hydroxyphenyl)pyruvate + O2 → Homogentisate + CO2 | cytoplasm | 1.13.11.27 | DC74_563 or DC74_3369 | -
Homogentisate:oxygen 1,2-oxidoreductase (decyclizing) | Homogentisate + O2 → H+ + 4-Maleylacetoacetate | cytoplasm | 1.13.11.5 | DC74_2196 | -
chorismate mutase | chorismate → Prephenate | cytoplasm | 5.4.99.5 | DC74_6544 | -
prephenate dehydrogenase | NAD+ + Prephenate → 3-(4-Hydroxyphenyl)pyruvate + NADH + CO2 | cytoplasm | 1.3.1.12 | DC74_2253 or DC74_568 | -
prephenate dehydratase | H+ + Prephenate → CO2 + Phenylpyruvate + H2O | cytoplasm | 4.2.1.51, 4.2.1.91 | DC74_4307 | -
fumarylacetoacetase | 4-Fumarylacetoacetate + H2O → Acetoacetate + H+ + Fumarate | cytoplasm | 3.7.1.2 | DC74_3872 | -
3-Hydroxy-L-kynurenine hydrolase | 3-Hydroxy-L-kynurenine + H2O → 3-Hydroxyanthranilate + L-Alanine | cytoplasm | 3.7.1.3 | DC74_4041 | -

Genes: DC74_563, DC74_3369, DC74_2637, DC74_4189, DC74_2519, DC74_6544, DC74_1953, DC74_2600, DC74_1951, DC74_1950, DC74_4040, DC74_3872, DC74_2196, DC74_4041, DC74_2515, SCO1859, DC74_4272, DC74_2533, DC74_3840, DC74_6880, DC74_5163, DC74_4052, DC74_2253, DC74_568, DC74_4307, DC74_2529, DC74_5365, DC74_1954, DC74_1952, DC74_4042, DC74_6197, DC74_2512, DC74_1193, DC74_2513